Path2Models BMID000000140920: Vitamin B6 metabolism
Organism: Rahnella aquatilis (strain ATCC 33071 / DSM 4594 / JCM 1683 / NBRC 105701 / NCIMB 13365 / CIP 78.65)
17 reactions and 9 genes.
The model assigns no subsystems; reactions are grouped by the KEGG pathway of their KEGG reaction, so a group may be only a fragment of its pathway. Arrows are two-way because the pipeline did not curate directions.

- H2O + pyridoxamine 5'-phosphate(1-) + dioxygen ⇌ NH4(+) + pyridoxal 5'-phosphate + hydrogen peroxide in the intracellular. Pyridoxamine-5'-phosphate:oxygen oxidoreductase (deaminating) (EC 1.4.3.5), encoded by Rahaq2_2799.
- H2O + dioxygen + pyridoxaminium(1+) ⇌ NH4(+) + hydrogen peroxide + pyridoxal in the intracellular. Pyridoxamine:oxygen oxidoreductase (deaminating) (EC 1.4.3.5), encoded by Rahaq2_2799.
- H(+) + pyridoxal 5'-phosphate + ADP ⇌ ATP + pyridoxal in the intracellular. ATP:pyridoxal 5'-phosphotransferase (EC 2.7.1.35), encoded by Rahaq2_2797.
- dioxygen + pyridoxine ⇌ hydrogen peroxide + pyridoxal in the intracellular. Pyridoxine:oxygen oxidoreductase (deaminating) (EC 1.1.3.12, 1.4.3.5), encoded by Rahaq2_2799.
- H(+) + pyridoxal + NADPH ⇌ pyridoxine + NADP(+) in the intracellular. Pyridoxine:NADP+ 4-oxidoreductase (EC 1.1.1.65), encoded by Rahaq2_2799.
- H(+) + pyridoxine 5'-phosphate(2-) + ADP ⇌ ATP + pyridoxine in the intracellular. ATP:pyridoxine 5'-phosphotransferase (EC 2.7.1.-, 2.7.1.35), encoded by Rahaq2_2797.
- H2O + pyridoxine 5'-phosphate(2-) ⇌ pyridoxine + phosphate in the intracellular. pyridoxine-5'-phosphate phosphohydrolase (EC 3.1.3.74), encoded by Rahaq2_2797.
- pyridoxal + phosphate ⇌ pyridoxal 5'-phosphate + H2O in the intracellular. pyridoxal-5'-phosphate phosphohydrolase (EC 3.1.3.74), encoded by Rahaq2_2797.
- dioxygen + pyridoxine 5'-phosphate(2-) ⇌ pyridoxal 5'-phosphate + hydrogen peroxide in the intracellular. Pyridoxine 5-phosphate:oxygen oxidoreductase (EC 1.4.3.5), encoded by Rahaq2_2799.
- H(+) + pyridoxamine 5'-phosphate(1-) + ADP ⇌ ATP + pyridoxaminium(1+) in the intracellular. ATP:pyridoxal 5'-phosphotransferase (EC 2.7.1.35), encoded by Rahaq2_2797.
- H2O + pyridoxamine 5'-phosphate(1-) ⇌ pyridoxaminium(1+) + phosphate in the intracellular. pyridoxamine-5'-phosphate phosphohydrolase (EC 3.1.3.74), encoded by Rahaq2_2797.
- H(+) + 2 H2O + pyridoxine 5'-phosphate(2-) + phosphate ⇌ 3-ammonio-2-oxopropyl phosphate(1-) + 1-deoxy-D-xylulose 5-phosphate(2-) in the intracellular. pyridoxine 5'-phosphate synthase (EC 2.6.99.2), encoded by Rahaq2_3509.
- H2O + 4-(phosphonooxy)-L-threonine ⇌ 4-hydroxy-L-threonine + phosphate in the intracellular. O-Phospho-4-hydroxy-L-threonine phospho-lyase (adding water) (EC 4.2.3.1), encoded by Rahaq2_3893.
- 2 H(+) + NADH(2-) + (2S)-2-amino-3-oxo-4-(phosphonatooxy)butanoate ⇌ 4-(phosphonooxy)-L-threonine + NAD(+) in the intracellular. NAD-dependent threonine 4-phosphate dehydrogenase (EC 1.1.1.262), encoded by Rahaq2_3860.
- H(+) + NADH(2-) + (R)-3-hydroxy-2-oxo-4-(phosphonatoooxy)butanoate ⇌ 4-O-phosphonato-D-erythronate(3-) + NAD(+) in the intracellular. 4-phospho-D-erythronate:NAD+ 2-oxidoreductase (EC 1.1.1.290), encoded by Rahaq2_1300.
- H2O + D-erythrose 4-phosphate(2-) + NAD(+) ⇌ 2 H(+) + NADH(2-) + 4-O-phosphonato-D-erythronate(3-) in the intracellular. D-erythrose 4-phosphate:NAD+ oxidoreductase (EC 1.2.1.72), encoded by Rahaq2_3600.
- 2-oxoglutarate + 4-(phosphonooxy)-L-threonine ⇌ (R)-3-hydroxy-2-oxo-4-(phosphonatoooxy)butanoate + L-glutamate in the intracellular. O-Phospho-4-hydroxy-L-threonine:2-oxoglutarate aminotransferase (EC 2.6.1.52), encoded by Rahaq2_1562 or Rahaq2_3295.

Genes: Rahaq2_2799, Rahaq2_2797, Rahaq2_3893, Rahaq2_3860, Rahaq2_1562, Rahaq2_3295, Rahaq2_1300, Rahaq2_3600, Rahaq2_3509